Cardiolipin Biosynthesis CL(i-13:0/i-12:0/i-14:0/a-13:0)[rac] (SMP0431946)

Organism: Mus musculus
Category: Metabolite Pathway / Metabolic

Description:
Cardiolipin (CL) is an important component of the inner mitochondrial membrane where it constitutes about 20% of the total lipid composition. It is essential for the optimal function of numerous enzymes that are involved in mitochondrial energy metabolism (Wikipedia). Cardiolipin biosynthesis occurs mainly in the mitochondria, but there also exists an alternative synthesis route for CDP-diacylglycerol that takes place in the endoplasmic reticulum. This second route may supplement this pathway. All membrane-localized enzymes are coloured dark green in the image. First, dihydroxyacetone phosphate (or glycerone phosphate) from glycolysis is used by the cytosolic enzyme glycerol-3-phosphate dehydrogenase [NAD(+)] to synthesize sn-glycerol 3-phosphate. Second, the mitochondrial outer membrane enzyme glycerol-3-phosphate acyltransferase esterifies an acyl-group to the sn-1 position of sn-glycerol 3-phosphate to form 1-acyl-sn-glycerol 3-phosphate (lysophosphatidic acid or LPA). Third, the enzyme 1-acyl-sn-glycerol-3-phosphate acyltransferase converts LPA into phosphatidic acid (PA or 1,2-diacyl-sn-glycerol 3-phosphate) by esterifying an acyl-group to the sn-2 position of the glycerol backbone. PA is then transferred to the inner mitochondrial membrane to continue cardiolipin synthesis. Fourth, magnesium-dependent phosphatidate cytidylyltransferase catalyzes the conversion of PA into CDP-diacylglycerol. Fifth, CDP-diacylglycerol--glycerol-3-phosphate 3-phosphatidyltransferase synthesizes phosphatidylglycerophosphate (PGP). Sixth, phosphatidylglycerophosphatase and protein-tyrosine phosphatase dephosphorylates PGP to form phosphatidylglycerol (PG). Last, cardiolipin synthase catalyzes the synthesis of cardiolipin by transferring a phosphatidyl group from a second CDP-diacylglycerol to PG. It requires a divalent metal cation cofactor.

References:
PMID 3027100, PMID 3755721, PMID 3015943, PMID 1721057, PMID 16682971, PMID 16141072